# Lysine biosynthesis - Yersinia pseudotuberculosis IP 32953 (serotype I)
KEGG pathway yps00300
Organism: Yersinia pseudotuberculosis IP 32953 (serotype I) (Prokaryotes > Bacteria > Enterobacteria > Yersinia)
Projected from a reference pathway through KEGG orthologs, so not all of it need apply to this organism.
Class: Metabolism > Amino acid metabolism

[Lysine biosynthesis, succinyl-DAP pathway, aspartate => lysine (module M00016, complete in this genome)]
Step 1: L-Aspartate => 4-Phospho-L-aspartate. ATP + L-Aspartate <=> ADP + 4-Phospho-L-aspartate (R00480, EC 2.7.2.4). Catalysed by aspartate kinase: lysC (YPTB3650); bifunctional aspartokinase / homoserine dehydrogenase 1: thrA (YPTB0602); bifunctional aspartokinase / homoserine dehydrogenase 2: metM (YPTB0106).
Step 2: 4-Phospho-L-aspartate => L-Aspartate 4-semialdehyde. L-Aspartate 4-semialdehyde + Orthophosphate + NADP+ <=> 4-Phospho-L-aspartate + NADPH + H+ (R02291, EC 1.2.1.11). Catalysed by aspartate-semialdehyde dehydrogenase: asd (YPTB3790).
Step 3: L-Aspartate 4-semialdehyde => (2S,4S)-4-Hydroxy-2,3,4,5-tetrahydrodipicolinate. L-Aspartate 4-semialdehyde + Pyruvate <=> (2S,4S)-4-Hydroxy-2,3,4,5-tetrahydrodipicolinate + H2O (R10147, EC 4.3.3.7). Catalysed by 4-hydroxy-tetrahydrodipicolinate synthase: dapA (YPTB2783).
Step 4: (2S,4S)-4-Hydroxy-2,3,4,5-tetrahydrodipicolinate => 2,3,4,5-Tetrahydrodipicolinate. 2,3,4,5-Tetrahydrodipicolinate + NAD+ + H2O <=> (2S,4S)-4-Hydroxy-2,3,4,5-tetrahydrodipicolinate + NADH + H+ (R04198, EC 1.17.1.8). Catalysed by 4-hydroxy-tetrahydrodipicolinate reductase: dapB (YPTB0622). Alternatively: 2,3,4,5-Tetrahydrodipicolinate + NADP+ + H2O <=> (2S,4S)-4-Hydroxy-2,3,4,5-tetrahydrodipicolinate + NADPH + H+ (R04199, EC 1.17.1.8). Catalysed by 4-hydroxy-tetrahydrodipicolinate reductase: dapB.
Step 5: 2,3,4,5-Tetrahydrodipicolinate => N-Succinyl-2-L-amino-6-oxoheptanedioate. Succinyl-CoA + 2,3,4,5-Tetrahydrodipicolinate + H2O <=> CoA + N-Succinyl-2-L-amino-6-oxoheptanedioate (R04365, EC 2.3.1.117). Catalysed by 2,3,4,5-tetrahydropyridine-2,6-dicarboxylate N-succinyltransferase: dapD (YPTB3006).
Step 6: N-Succinyl-2-L-amino-6-oxoheptanedioate <=> N-Succinyl-LL-2,6-diaminoheptanedioate. N-Succinyl-LL-2,6-diaminoheptanedioate + 2-Oxoglutarate <=> N-Succinyl-2-L-amino-6-oxoheptanedioate + L-Glutamate (R04475, EC 2.6.1.17). Catalysed by acetylornithine/N-succinyldiaminopimelate aminotransferase: YPTB3731.
Step 7: N-Succinyl-LL-2,6-diaminoheptanedioate => LL-2,6-Diaminoheptanedioate. N-Succinyl-LL-2,6-diaminoheptanedioate + H2O <=> Succinate + LL-2,6-Diaminoheptanedioate (R02734, EC 3.5.1.18). Catalysed by succinyl-diaminopimelate desuccinylase: dapE (YPTB2775).
Step 8: LL-2,6-Diaminoheptanedioate <=> meso-2,6-Diaminoheptanedioate (R02735, EC 5.1.1.7). Catalysed by diaminopimelate epimerase: dapF (YPTB0190).
Step 9: meso-2,6-Diaminoheptanedioate => L-Lysine. meso-2,6-Diaminoheptanedioate <=> L-Lysine + CO2 (R00451, EC 4.1.1.20). Catalysed by diaminopimelate decarboxylase: lysA (YPTB1889), lysA (YPTB3045).

[Further reactions]
  2-Oxoadipate <=> L-2-Aminoadipate. L-2-Aminoadipate + 2-Oxoglutarate <=> 2-Oxoadipate + L-Glutamate (R01939, EC 2.6.1.39). Catalysed by 2-aminoadipate transaminase: YPTB1934.
  meso-2,6-Diaminoheptanedioate => UDP-N-acetylmuramoyl-L-alanyl-gamma-D-glutamyl-meso-2,6-diaminopimelate. ATP + UDP-N-acetylmuramoyl-L-alanyl-D-glutamate + meso-2,6-Diaminoheptanedioate <=> ADP + Orthophosphate + UDP-N-acetylmuramoyl-L-alanyl-gamma-D-glutamyl-meso-2,6-diaminopimelate (R02788, EC 6.3.2.13). Catalysed by UDP-N-acetylmuramoyl-L-alanyl-D-glutamate--2,6-diaminopimelate ligase: murE (YPTB0683).
  UDP-N-acetylmuramoyl-L-alanyl-gamma-D-glutamyl-meso-2,6-diaminopimelate => UDP-N-acetylmuramoyl-L-alanyl-D-glutamyl-6-carboxy-L-lysyl-D-alanyl-D-alanine. ATP + UDP-N-acetylmuramoyl-L-alanyl-gamma-D-glutamyl-meso-2,6-diaminopimelate + D-Alanyl-D-alanine <=> ADP + Orthophosphate + UDP-N-acetylmuramoyl-L-alanyl-D-glutamyl-6-carboxy-L-lysyl-D-alanyl-D-alanine (R04617, EC 6.3.2.10). Catalysed by UDP-N-acetylmuramoyl-tripeptide--D-alanyl-D-alanine ligase: murF (YPTB0684).
  L-Homoserine <=> L-Aspartate 4-semialdehyde. L-Homoserine + NAD+ <=> L-Aspartate 4-semialdehyde + NADH + H+ (R01773, EC 1.1.1.3). Catalysed by bifunctional aspartokinase / homoserine dehydrogenase 1: thrA; bifunctional aspartokinase / homoserine dehydrogenase 2: metM.
  L-Homoserine <=> L-Aspartate 4-semialdehyde. L-Homoserine + NADP+ <=> L-Aspartate 4-semialdehyde + NADPH + H+ (R01775, EC 1.1.1.3). Catalysed by bifunctional aspartokinase / homoserine dehydrogenase 1: thrA; bifunctional aspartokinase / homoserine dehydrogenase 2: metM.

[Modules complete in this genome]
  Lysine biosynthesis, succinyl-DAP pathway, aspartate => lysine (M00016)
